One subsystem of KBase model GCF_002222615.2, a genome-scale metabolic model of Bacteroides caccae: 5 reactions and 4 genes.
The model file names no subsystems; reactions are grouped by the subsystem or pathway that their identifiers have in BiGG, VMH, KEGG or MetaCyc, so a group may be only a fragment of its pathway.

1. L-Isoleucine:2-oxoglutarate aminotransferase, EC 2.6.1.42
   2-Oxoglutarate + L-Isoleucine <=> L-Glutamate + 3MOP  (cytosol)
   Genes: CGC64_RS06195

2. L-Valine:2-oxoglutarate aminotransferase, EC 2.6.1.42, 2.6.1.6
   2-Oxoglutarate + L-Valine <=> L-Glutamate + 3-Methyl-2-oxobutanoate  (cytosol)
   Genes: CGC64_RS06195

3. L-Leucine:2-oxoglutarate aminotransferase, EC 2.6.1.42, 2.6.1.6, 2.6.1.67
   2-Oxoglutarate + L-Leucine <=> L-Glutamate + 4MOP  (cytosol)
   Genes: CGC64_RS06195

4. Methylmalonyl-CoA epimerase, EC 5.1.99.1
   L-methylmalonyl-CoA <=> D-methylmalonyl-CoA  (cytosol)
   Genes: CGC64_RS16640

5. (R)-Methylmalonyl-CoA CoA-carbonylmutase, EC 5.4.99.2
   L-methylmalonyl-CoA <=> Succinyl-CoA  (cytosol)
   Genes: CGC64_RS18330 and CGC64_RS18325

Subsystem: Valine, leucine and isoleucine degradation